# Sulfur metabolism - Enterobacter sp. HNDS-6
KEGG pathway enth00920
Organism: Enterobacter sp. HNDS-6 (Prokaryotes > Bacteria > Enterobacteria > Enterobacter)
Derived from the reference map by orthology, which does not show that the pathway is active here.
Only part of this genome's gene assignments is listed here.
Class: Metabolism > Energy metabolism

Assimilatory sulfate reduction, sulfate => H2S (module M00176, complete in this genome):
(1) Sulfate <=> Adenylyl sulfate. ATP + Sulfate <=> Diphosphate + Adenylyl sulfate (R00529, EC 2.7.7.4). Catalysed by sulfate adenylyltransferase subunit 1: cysN (ABFI50_04540); sulfate adenylyltransferase subunit 2: cysD (ABFI50_04545).
(2) Adenylyl sulfate => 3'-Phosphoadenylyl sulfate. ATP + Adenylyl sulfate <=> ADP + 3'-Phosphoadenylyl sulfate (R00509, EC 2.7.1.25). Catalysed by adenylylsulfate kinase: cysC (ABFI50_04535).
(3) 3'-Phosphoadenylyl sulfate => Sulfite. Thioredoxin + 3'-Phosphoadenylyl sulfate <=> Thioredoxin disulfide + Sulfite + Adenosine 3',5'-bisphosphate (R02021, EC 1.8.4.8). Catalysed by phosphoadenosine phosphosulfate reductase: cysH (ABFI50_04560).
(4) Sulfite <=> Hydrogen sulfide. Hydrogen sulfide + 3 NADP+ + 3 H2O <=> Sulfite + 3 NADPH + 3 H+ (R00858, EC 1.8.1.2). Catalysed by sulfite reductase (NADPH) flavoprotein alpha-component: cysJ (ABFI50_04570); sulfite reductase (NADPH) hemoprotein beta-component: cysI (ABFI50_04565).

Further reactions:
* L-Serine => O-Acetyl-L-serine. L-Serine + Acetyl-CoA <=> O-Acetyl-L-serine + CoA (R00586, EC 2.3.1.30). Catalysed by serine O-acetyltransferase: cysE (ABFI50_09845).
* 3'-Phosphoadenylyl sulfate => Adenylyl sulfate. 3'-Phosphoadenylyl sulfate + H2O <=> Adenylyl sulfate + Orthophosphate (R00508, EC 3.1.3.7). Catalysed by 3'(2'), 5'-bisphosphate nucleotidase: cysQ (ABFI50_11330).
* O-Succinyl-L-homoserine + Hydrogen sulfide => Succinate + L-Homocysteine. O-Succinyl-L-homoserine + Hydrogen sulfide <=> L-Homocysteine + Succinate (R01288, EC 2.5.1.48). Catalysed by cystathionine gamma-synthase: metB (ABFI50_08570).
* Dimethyl sulfoxide => Dimethyl sulfide. Dimethyl sulfide + Menaquinone + H2O <=> Dimethyl sulfoxide + Menaquinol (R09501, EC 1.8.5.3). Catalysed by anaerobic dimethyl sulfoxide reductase subunit A: dmsA (ABFI50_16575); anaerobic dimethyl sulfoxide reductase subunit B: ABFI50_16580.
* Thiosulfate => Sulfite. Thiosulfate + Cyanide ion <=> Sulfite + Thiocyanate (R01931, EC 2.8.1.1). Catalysed by thiosulfate/3-mercaptopyruvate sulfurtransferase: sseA (ABFI50_03470); thiosulfate sulfurtransferase: glpE (ABFI50_07685).
* Alkanesulfonate => Sulfite. Alkanesulfonate + Reduced FMN + Oxygen <=> Aldehyde + FMN + Sulfite + H2O (R07210, EC 1.14.14.5). Catalysed by alkanesulfonate monooxygenase: ssuD (ABFI50_16760).
* Methanesulfonic acid => Sulfite. Methanesulfonic acid + Reduced FMN + Oxygen <=> FMN + Sulfite + H2O + Formaldehyde (R10206, EC 1.14.14.34, 1.14.14.5). Catalysed by alkanesulfonate monooxygenase: ssuD.

Other genes on the map:
* cysT (ABFI50_03050): sulfate/thiosulfate transport system permease protein [K02046]
* tauB (ABFI50_13740): taurine transport system ATP-binding protein [K10831; EC 7.6.2.7]
* tauA (ABFI50_13735): taurine transport system substrate-binding protein [K15551]
* ssuB (ABFI50_16750): sulfonate transport system ATP-binding protein [K15555; EC 7.6.2.14]

Modules complete in this genome:
* Assimilatory sulfate reduction, sulfate => H2S (M00176)
